# Metabolic pathways - Methanothermobacter sp. EMTCatA1 (part 1 of 4)
KEGG pathway mete01100
Organism: Methanothermobacter sp. EMTCatA1 (Prokaryotes > Archaea > Methanobacteriota > Methanothermobacter)
Derived from the reference map by orthology, which does not show that the pathway is active here.
Class: Pathway map

## 2-Oxocarboxylic acid chain extension, 2-oxoglutarate => 2-oxoadipate => 2-oxopimelate => 2-oxosuberate (module M00608, complete in this genome)
Step 1: 2-Oxoglutarate + Acetyl-CoA <=> (R)-2-Hydroxybutane-1,2,4-tricarboxylate. Acetyl-CoA + H2O + 2-Oxoglutarate <=> (R)-2-Hydroxybutane-1,2,4-tricarboxylate + CoA (R00271, EC 2.3.3.14). Catalysed by methanogen homocitrate synthase: leuA_3 (tca_01580).
Step 2: (R)-2-Hydroxybutane-1,2,4-tricarboxylate <=> (Z)-But-1-ene-1,2,4-tricarboxylate. (R)-2-Hydroxybutane-1,2,4-tricarboxylate <=> (Z)-But-1-ene-1,2,4-tricarboxylate + H2O (R03444, EC 4.2.1.114). Catalysed by methanogen homoaconitase large subunit: dmdA_2 (tca_01581); methanogen homoaconitase small subunit: DmdB_1 (tca_00796).
Step 3: (Z)-But-1-ene-1,2,4-tricarboxylate <=> Homoisocitrate. Homoisocitrate <=> (Z)-But-1-ene-1,2,4-tricarboxylate + H2O (R04371, EC 4.2.1.114). Catalysed by methanogen homoaconitase large subunit: dmdA_2; methanogen homoaconitase small subunit: DmdB_1.
  Alternative to steps 2-3: (R)-2-Hydroxybutane-1,2,4-tricarboxylate <=> Homoisocitrate (R09720, EC 4.2.1.114). Catalysed by methanogen homoaconitase large subunit: dmdA_2; methanogen homoaconitase small subunit: DmdB_1.
Step 4: Homoisocitrate <=> 2-Oxoadipate. Homoisocitrate + NAD+ <=> 2-Oxoadipate + CO2 + NADH + H+ (R01934, EC 1.1.1.87). Catalysed by methanogen homoisocitrate dehydrogenase: hicd_1 (tca_00168).
Step 5: 2-Oxoadipate + Acetyl-CoA <=> (R)-(Homo)2-citrate. 2-Oxoadipate + Acetyl-CoA + H2O <=> (R)-(Homo)2-citrate + CoA (R08331, EC 2.3.3.-). Catalysed by methanogen homocitrate synthase: leuA_3.
Step 6: (R)-(Homo)2-citrate <=> cis-(Homo)2-aconitate. (R)-(Homo)2-citrate <=> cis-(Homo)2-aconitate + H2O (R10392, EC 4.2.1.114). Catalysed by methanogen homoaconitase large subunit: dmdA_2; methanogen homoaconitase small subunit: DmdB_1.
Step 7: cis-(Homo)2-aconitate <=> (-)-threo-Iso(homo)2-citrate. cis-(Homo)2-aconitate + H2O <=> (-)-threo-Iso(homo)2-citrate (R10393, EC 4.2.1.114). Catalysed by methanogen homoaconitase large subunit: dmdA_2; methanogen homoaconitase small subunit: DmdB_1.
  Alternative to steps 6-7: (R)-(Homo)2-citrate <=> (-)-threo-Iso(homo)2-citrate (R10391, EC 4.2.1.114). Catalysed by methanogen homoaconitase large subunit: dmdA_2; methanogen homoaconitase small subunit: DmdB_1.
Step 8: (-)-threo-Iso(homo)2-citrate <=> 2-Oxopimelate. (-)-threo-Iso(homo)2-citrate + NAD+ <=> 2-Oxopimelate + CO2 + NADH + H+ (R08214, EC 1.1.1.-). Catalysed by methanogen homoisocitrate dehydrogenase: hicd_1.
Step 9: 2-Oxopimelate + Acetyl-CoA <=> (R)-(Homo)3-citrate. 2-Oxopimelate + Acetyl-CoA + H2O <=> (R)-(Homo)3-citrate + CoA (R08332, EC 2.3.3.-). Catalysed by methanogen homocitrate synthase: leuA_3.
Step 10: (R)-(Homo)3-citrate <=> cis-(Homo)3-aconitate. (R)-(Homo)3-citrate <=> cis-(Homo)3-aconitate + H2O (R10395, EC 4.2.1.114). Catalysed by methanogen homoaconitase large subunit: dmdA_2; methanogen homoaconitase small subunit: DmdB_1.
Step 11: cis-(Homo)3-aconitate <=> (-)-threo-Iso(homo)3-citrate. cis-(Homo)3-aconitate + H2O <=> (-)-threo-Iso(homo)3-citrate (R10396, EC 4.2.1.114). Catalysed by methanogen homoaconitase large subunit: dmdA_2; methanogen homoaconitase small subunit: DmdB_1.
  Alternative to steps 10-11: (R)-(Homo)3-citrate <=> (-)-threo-Iso(homo)3-citrate (R10394, EC 4.2.1.114). Catalysed by methanogen homoaconitase large subunit: dmdA_2; methanogen homoaconitase small subunit: DmdB_1.
Step 12: (-)-threo-Iso(homo)3-citrate <=> 2-Oxosuberate. (-)-threo-Iso(homo)3-citrate + NAD+ <=> 2-Oxosuberate + CO2 + NADH + H+ (R08215, EC 1.1.1.-). Catalysed by methanogen homoisocitrate dehydrogenase: hicd_1.

## Methanogenesis, CO2 => methane (module M00567, complete in this genome)
Step 1: CO2 <=> Formylmethanofuran. Formylmethanofuran + 2 Oxidized ferredoxin + H2O <=> Methanofuran + 2 Reduced ferredoxin + CO2 + 2 H+ (R03015, EC 1.2.7.12). Catalysed by formylmethanofuran dehydrogenase subunit A: fhcA (tca_01506); formylmethanofuran dehydrogenase subunit B: fdhF_1 (tca_00883), fdhF_3 (tca_01508); formylmethanofuran dehydrogenase subunit C: fhcC_1 (tca_00882), fhcC_2 (tca_01507); formylmethanofuran dehydrogenase subunit D: tca_01505; 4Fe-4S ferredoxin: rsxB_3 (tca_01502); 4Fe-4S ferredoxin: por (tca_00889), nuoI (tca_01503); 4Fe-4S ferredoxin: ndhI_5 (tca_01504); formylmethanofuran dehydrogenase subunit E: tca_00881, tca_01298.
Step 2: Formylmethanofuran <=> 5-Formyl-5,6,7,8-tetrahydromethanopterin. Formylmethanofuran + 5,6,7,8-Tetrahydromethanopterin <=> Methanofuran + 5-Formyl-5,6,7,8-tetrahydromethanopterin (R03390, EC 2.3.1.101). Catalysed by formylmethanofuran--tetrahydromethanopterin N-formyltransferase: fhcD_1 (tca_00370), fhcD_2 (tca_01215).
Step 3: 5-Formyl-5,6,7,8-tetrahydromethanopterin <=> 5,10-Methenyltetrahydromethanopterin. 5,10-Methenyltetrahydromethanopterin + H2O <=> 5-Formyl-5,6,7,8-tetrahydromethanopterin + H+ (R03464, EC 3.5.4.27). Catalysed by methenyltetrahydromethanopterin cyclohydrolase: mch (tca_00740).
Step 4: 5,10-Methenyltetrahydromethanopterin <=> 5,10-Methylenetetrahydromethanopterin. 5,10-Methylenetetrahydromethanopterin + Coenzyme F420 + H+ <=> 5,10-Methenyltetrahydromethanopterin + Reduced coenzyme F420 (R04456, EC 1.5.98.1). Catalysed by methylenetetrahydromethanopterin dehydrogenase: tca_01413. Alternatively: 5,10-Methenyltetrahydromethanopterin + Hydrogen <=> 5,10-Methylenetetrahydromethanopterin + H+ (R04455, EC 1.12.98.2). Catalysed by 5,10-methenyltetrahydromethanopterin hydrogenase: tca_01099.
Step 5: 5,10-Methylenetetrahydromethanopterin <=> 5-Methyl-5,6,7,8-tetrahydromethanopterin. 5,10-Methylenetetrahydromethanopterin + Reduced coenzyme F420 <=> 5-Methyl-5,6,7,8-tetrahydromethanopterin + Coenzyme F420 (R04464, EC 1.5.98.2). Catalysed by 5,10-methylenetetrahydromethanopterin reductase: tca_01698.
Step 6: 5-Methyl-5,6,7,8-tetrahydromethanopterin + Coenzyme M => 2-(Methylthio)ethanesulfonate. 5-Methyl-5,6,7,8-tetrahydromethanopterin + Coenzyme M + 2 Sodium cation(side 1) <=> 5,6,7,8-Tetrahydromethanopterin + 2-(Methylthio)ethanesulfonate + 2 Sodium cation(side 2) (R04347, EC 7.2.1.4). Catalysed by tetrahydromethanopterin S-methyltransferase subunit A: tca_01026, tca_01116; tetrahydromethanopterin S-methyltransferase subunit B: tca_01117; tetrahydromethanopterin S-methyltransferase subunit C: tca_01118; tetrahydromethanopterin S-methyltransferase subunit D: tca_01119; tetrahydromethanopterin S-methyltransferase subunit E: tca_01120; tetrahydromethanopterin S-methyltransferase subunit F: tca_01115; tetrahydromethanopterin S-methyltransferase subunit G: tca_01114; tetrahydromethanopterin S-methyltransferase subunit H: tca_01113.
Step 7: 2-(Methylthio)ethanesulfonate + Coenzyme B <=> Methane + Coenzyme M 7-mercaptoheptanoylthreonine-phosphate heterodisulfide. Coenzyme B + 2-(Methylthio)ethanesulfonate <=> Coenzyme M 7-mercaptoheptanoylthreonine-phosphate heterodisulfide + Methane (R04541, EC 2.8.4.1). Catalysed by methyl-coenzyme M reductase alpha subunit: tca_01085, tca_01121; methyl-coenzyme M reductase beta subunit: tca_01088, tca_01125; methyl-coenzyme M reductase gamma subunit: tca_01086, tca_01122.
Step 8: Coenzyme M 7-mercaptoheptanoylthreonine-phosphate heterodisulfide <=> Coenzyme B + Coenzyme M. Coenzyme B + Coenzyme M + 2 Oxidized ferredoxin <=> Coenzyme M 7-mercaptoheptanoylthreonine-phosphate heterodisulfide + 2 Reduced ferredoxin + 2 H+ (R11931, EC 1.8.7.3). Catalysed by heterodisulfide reductase subunit A2: rsxB_2 (tca_01335); heterodisulfide reductase subunit B2: lutA (tca_01815); heterodisulfide reductase subunit C2: tca_01814. Alternatively: Coenzyme M 7-mercaptoheptanoylthreonine-phosphate heterodisulfide + Dihydromethanophenazine <=> Coenzyme B + Coenzyme M + Methanophenazine (R04540, EC 1.8.98.1). Catalysed by heterodisulfide reductase subunit D: glpC (tca_00123). Alternatively: Coenzyme B + Coenzyme M + 2 Coenzyme F420 + 2 Reduced ferredoxin + 2 H+ <=> Coenzyme M 7-mercaptoheptanoylthreonine-phosphate heterodisulfide + 2 Reduced coenzyme F420 + 2 Oxidized ferredoxin (R11928, EC 1.8.98.4). Catalysed by heterodisulfide reductase subunit A2: rsxB_2; heterodisulfide reductase subunit B2: lutA; heterodisulfide reductase subunit C2: tca_01814. Alternatively: Coenzyme B + Coenzyme M + 2 Reduced ferredoxin + 2 H+ <=> Coenzyme M 7-mercaptoheptanoylthreonine-phosphate heterodisulfide + 2 Oxidized ferredoxin + 2 Hydrogen (R11943, EC 1.8.98.5). Catalysed by heterodisulfide reductase subunit A2: rsxB_2; heterodisulfide reductase subunit B2: lutA; heterodisulfide reductase subunit C2: tca_01814; F420-non-reducing hydrogenase large subunit: hoxH (tca_01090); F420-non-reducing hydrogenase iron-sulfur subunit: tca_01092, tca_01094; F420-non-reducing hydrogenase small subunit: hoxY (tca_01091). Alternatively: Coenzyme B + Coenzyme M + 2 Reduced ferredoxin + 2 CO2 + 2 H+ <=> Coenzyme M 7-mercaptoheptanoylthreonine-phosphate heterodisulfide + 2 Oxidized ferredoxin + 2 Formate (R11944, EC 1.8.98.6). Catalysed by formate dehydrogenase (coenzyme F420) beta subunit: tca_01095; heterodisulfide reductase subunit A2: rsxB_2; heterodisulfide reductase subunit B2: lutA; heterodisulfide reductase subunit C2: tca_01814; F420-non-reducing hydrogenase iron-sulfur subunit: tca_01092, tca_01094; formate dehydrogenase (coenzyme F420) alpha subunit: tca_01096.

## Cobalamin biosynthesis, anaerobic, uroporphyrinogen III => sirohydrochlorin => cobyrinate a,c-diamide (module M00924, complete in this genome)
Step 1: Uroporphyrinogen III <=> Precorrin 2. 2 S-Adenosyl-L-methionine + Uroporphyrinogen III <=> 2 S-Adenosyl-L-homocysteine + Precorrin 2 (R03194, EC 2.1.1.107). Catalysed by uroporphyrin-III C-methyltransferase: sumT (tca_00151).
Step 2: Precorrin 2 <=> Sirohydrochlorin. Precorrin 2 + NAD+ <=> Sirohydrochlorin + NADH + H+ (R03947, EC 1.3.1.76). Catalysed by precorrin-2 dehydrogenase: sirC (tca_00974).
Step 3: Sirohydrochlorin <=> Cobalt-sirohydrochlorin. Sirohydrochlorin + Cobalt ion <=> Cobalt-sirohydrochlorin + 2 H+ (R05807, EC 4.99.1.3). Catalysed by sirohydrochlorin cobalto/nickelchelatase: cbiX (tca_01350).
Step 4: Cobalt-sirohydrochlorin <=> Cobalt-factor III. Cobalt-sirohydrochlorin + S-Adenosyl-L-methionine <=> Cobalt-factor III + S-Adenosyl-L-homocysteine (R05808, EC 2.1.1.151). Catalysed by precorrin-2/cobalt-factor-2 C20-methyltransferase: cbiL (tca_01302).
Step 5: Cobalt-factor III <=> Cobalt-precorrin 4. S-Adenosyl-L-methionine + Cobalt-factor III + Reduced acceptor <=> S-Adenosyl-L-homocysteine + Cobalt-precorrin 4 + Acceptor (R11580, EC 2.1.1.272). Catalysed by precorrin-3B C17-methyltransferase / cobalt-factor III methyltransferase: cbiH (tca_01356).
Step 6: Cobalt-precorrin 4 <=> Cobalt-precorrin 5A. Cobalt-precorrin 4 + S-Adenosyl-L-methionine <=> Cobalt-precorrin 5A + S-Adenosyl-L-homocysteine (R05810, EC 2.1.1.271). Catalysed by precorrin-4/cobalt-precorrin-4 C11-methyltransferase: cbiF (tca_00572).
Step 7: Cobalt-precorrin 5A <=> Cobalt-precorrin 5B. Cobalt-precorrin 5A + H2O <=> Cobalt-precorrin 5B + Acetaldehyde (R07772, EC 3.7.1.12). Catalysed by cobalt-precorrin 5A hydrolase: cbiG (tca_01361).
Step 8: Cobalt-precorrin 5B <=> Cobalt-precorrin 6. Cobalt-precorrin 5B + S-Adenosyl-L-methionine <=> Cobalt-precorrin 6 + S-Adenosyl-L-homocysteine (R07773, EC 2.1.1.195). Catalysed by cobalt-precorrin-5B (C1)-methyltransferase: cbiD (tca_00775).
Step 9: Cobalt-precorrin 6 <=> Cobalt-dihydro-precorrin 6. Cobalt-precorrin 6 + NADH + H+ <=> Cobalt-dihydro-precorrin 6 + NAD+ (R05812, EC 1.3.1.106). Catalysed by precorrin-6A/cobalt-precorrin-6A reductase: cbiJ (tca_00963).
Step 10: Cobalt-dihydro-precorrin 6 <=> Cobalt-precorrin 7. Cobalt-dihydro-precorrin 6 + S-Adenosyl-L-methionine <=> Cobalt-precorrin 7 + S-Adenosyl-L-homocysteine + CO2 (R07774, EC 2.1.1.196). Catalysed by cobalt-precorrin-6B (C15)-methyltransferase: cbiET_1 (tca_00130).
Step 11: Cobalt-precorrin 7 <=> Cobalt-precorrin 8. Cobalt-precorrin 7 + S-Adenosyl-L-methionine <=> Cobalt-precorrin 8 + S-Adenosyl-L-homocysteine (R07775, EC 2.1.1.289). Catalysed by cobalt-precorrin-7 (C5)-methyltransferase: cbiET_2 (tca_01461).
Step 12: Cobalt-precorrin 8 <=> Cobyrinate (R05814, EC 5.4.99.60). Catalysed by precorrin-8X/cobalt-precorrin-8 methylmutase: cbiC (tca_00207).
Step 13: Cobyrinate <=> Cob(II)yrinate a,c diamide. Cobyrinate + 2 L-Glutamine + 2 ATP + 2 H2O <=> Cob(II)yrinate a,c diamide + 2 L-Glutamate + 2 ADP + 2 Orthophosphate (R05815, EC 6.3.5.11). Catalysed by cobyrinic acid a,c-diamide synthase: cbiA (tca_01409).

## Valine/isoleucine biosynthesis, pyruvate => valine / 2-oxobutanoate => isoleucine (module M00019, complete in this genome)
Step 1: Pyruvate <=> (S)-2-Acetolactate. (S)-2-Acetolactate + CO2 <=> 2 Pyruvate (R00226, EC 2.2.1.6). Catalysed by acetolactate synthase I/II/III large subunit: ilvB_2 (tca_01394), ilvG (tca_01552); acetolactate synthase I/III small subunit: ilvH (tca_01393).
Step 2: (S)-2-Acetolactate <=> 3-Hydroxy-3-methyl-2-oxobutanoic acid (R05071, EC 1.1.1.86). Catalysed by ketol-acid reductoisomerase: ilvC (tca_01392).
Step 3: 3-Hydroxy-3-methyl-2-oxobutanoic acid => (R)-2,3-Dihydroxy-3-methylbutanoate. (R)-2,3-Dihydroxy-3-methylbutanoate + NADP+ <=> 3-Hydroxy-3-methyl-2-oxobutanoic acid + NADPH + H+ (R04440, EC 1.1.1.86). Catalysed by ketol-acid reductoisomerase: ilvC.
  Alternative to steps 2-3: (S)-2-Acetolactate => (R)-2,3-Dihydroxy-3-methylbutanoate. (R)-2,3-Dihydroxy-3-methylbutanoate + NADP+ <=> (S)-2-Acetolactate + NADPH + H+ (R04439, EC 1.1.1.86). Catalysed by ketol-acid reductoisomerase: ilvC.
Step 4: (R)-2,3-Dihydroxy-3-methylbutanoate <=> 3-Methyl-2-oxobutanoic acid. (R)-2,3-Dihydroxy-3-methylbutanoate <=> 3-Methyl-2-oxobutanoic acid + H2O (R04441, EC 4.2.1.9). Catalysed by dihydroxy-acid dehydratase: ilvD (tca_01399).
Step 5: 3-Methyl-2-oxobutanoic acid <=> L-Valine. L-Valine + 2-Oxoglutarate <=> 3-Methyl-2-oxobutanoic acid + L-Glutamate (R01214, EC 2.6.1.42). Catalysed by branched-chain amino acid aminotransferase: ilvE (tca_01380).
Step 6: New starting compound: 2-Oxobutanoate <=> (S)-2-Aceto-2-hydroxybutanoate. Pyruvate + 2-Oxobutanoate <=> (S)-2-Aceto-2-hydroxybutanoate + CO2 (R08648, EC 2.2.1.6). Catalysed by acetolactate synthase I/II/III large subunit: ilvB_2, ilvG; acetolactate synthase I/III small subunit: ilvH.
Step 7: (S)-2-Aceto-2-hydroxybutanoate <=> (R)-3-Hydroxy-3-methyl-2-oxopentanoate (R05069, EC 1.1.1.86). Catalysed by ketol-acid reductoisomerase: ilvC.
Step 8: (R)-3-Hydroxy-3-methyl-2-oxopentanoate => (R)-2,3-Dihydroxy-3-methylpentanoate. (R)-2,3-Dihydroxy-3-methylpentanoate + NADP+ <=> (R)-3-Hydroxy-3-methyl-2-oxopentanoate + NADPH + H+ (R05068, EC 1.1.1.86). Catalysed by ketol-acid reductoisomerase: ilvC.
Step 9: (R)-2,3-Dihydroxy-3-methylpentanoate <=> (S)-3-Methyl-2-oxopentanoic acid. (R)-2,3-Dihydroxy-3-methylpentanoate <=> (S)-3-Methyl-2-oxopentanoic acid + H2O (R05070, EC 4.2.1.9). Catalysed by dihydroxy-acid dehydratase: ilvD.
Step 10: (S)-3-Methyl-2-oxopentanoic acid <=> L-Isoleucine. L-Isoleucine + 2-Oxoglutarate <=> (S)-3-Methyl-2-oxopentanoic acid + L-Glutamate (R02199, EC 2.6.1.42). Catalysed by branched-chain amino acid aminotransferase: ilvE.

## Methanogenesis, acetate => methane (module M00357, complete in this genome)
Step 1: Acetate <=> Acetyl phosphate. Reaction R00315. No gene is listed for this step.
Step 2: Acetyl phosphate <=> Acetyl-CoA. Reaction R00230. No gene is listed for this step.
  Alternative to steps 1-2: Acetate <=> Acetyl-CoA. ATP + Acetate + CoA <=> AMP + Diphosphate + Acetyl-CoA (R00235, EC 6.2.1.1). Catalysed by acetyl-CoA synthetase: acs (tca_00197), acsA_1 (tca_00676), acsA_3 (tca_01553).
Step 3: Acetyl-CoA <=> 5-Methyl-5,6,7,8-tetrahydromethanopterin. Acetyl-CoA + 5,6,7,8-Tetrahydromethanopterin <=> CoA + 5-Methyl-5,6,7,8-tetrahydromethanopterin + CO (R09096). Catalysed by acetyl-CoA decarbonylase/synthase, CODH/ACS complex subunit beta: tca_01657; acetyl-CoA decarbonylase/synthase, CODH/ACS complex subunit delta: acsD (tca_01659); acetyl-CoA decarbonylase/synthase, CODH/ACS complex subunit gamma: acsC_2 (tca_01660).
Step 4: 5-Methyl-5,6,7,8-tetrahydromethanopterin + Coenzyme M => 2-(Methylthio)ethanesulfonate. Reaction R04347 (tca_01026, tca_01116, tca_01117, tca_01118, tca_01119, tca_01120, tca_01115, tca_01114, tca_01113), as in step 6 of module M00567.
Step 5: 2-(Methylthio)ethanesulfonate + Coenzyme B <=> Methane + Coenzyme M 7-mercaptoheptanoylthreonine-phosphate heterodisulfide. Reaction R04541 (tca_01085, tca_01121, tca_01088, tca_01125, tca_01086, tca_01122), as in step 7 of module M00567.
Step 6: Coenzyme M 7-mercaptoheptanoylthreonine-phosphate heterodisulfide <=> Coenzyme B + Coenzyme M. Reaction R11931 (rsxB_2, lutA, tca_01814), as in step 8 of module M00567. Alternatively: Reaction R04540 (glpC), as in step 8 of module M00567. Alternatively: Reaction R11928 (rsxB_2, lutA, tca_01814), as in step 8 of module M00567. Alternatively: Reaction R11943 (rsxB_2, lutA, tca_01814, hoxH, tca_01092, tca_01094, hoxY), as in step 8 of module M00567. Alternatively: Reaction R11944 (tca_01095, rsxB_2, lutA, tca_01814, tca_01092, tca_01094, tca_01096), as in step 8 of module M00567.

## Lysine biosynthesis, DAP aminotransferase pathway, aspartate => lysine (module M00527, complete in this genome)
Step 1: L-Aspartate <=> 4-Phospho-L-aspartate. ATP + L-Aspartate <=> ADP + 4-Phospho-L-aspartate (R00480, EC 2.7.2.4). Catalysed by aspartate kinase: ask (tca_00769).
Step 2: 4-Phospho-L-aspartate <=> L-Aspartate 4-semialdehyde. L-Aspartate 4-semialdehyde + Orthophosphate + NADP+ <=> 4-Phospho-L-aspartate + NADPH + H+ (R02291, EC 1.2.1.11). Catalysed by aspartate-semialdehyde dehydrogenase: asd (tca_00766).
Step 3: L-Aspartate 4-semialdehyde <=> (2S,4S)-4-Hydroxy-2,3,4,5-tetrahydrodipicolinate. L-Aspartate 4-semialdehyde + Pyruvate <=> (2S,4S)-4-Hydroxy-2,3,4,5-tetrahydrodipicolinate + H2O (R10147, EC 4.3.3.7). Catalysed by 4-hydroxy-tetrahydrodipicolinate synthase: dapA (tca_00768).
Step 4: (2S,4S)-4-Hydroxy-2,3,4,5-tetrahydrodipicolinate <=> 2,3,4,5-Tetrahydrodipicolinate. 2,3,4,5-Tetrahydrodipicolinate + NAD+ + H2O <=> (2S,4S)-4-Hydroxy-2,3,4,5-tetrahydrodipicolinate + NADH + H+ (R04198, EC 1.17.1.8). Catalysed by 4-hydroxy-tetrahydrodipicolinate reductase: dapB (tca_00767). Alternatively: 2,3,4,5-Tetrahydrodipicolinate + NADP+ + H2O <=> (2S,4S)-4-Hydroxy-2,3,4,5-tetrahydrodipicolinate + NADPH + H+ (R04199, EC 1.17.1.8). Catalysed by 4-hydroxy-tetrahydrodipicolinate reductase: dapB.
Step 5: 2,3,4,5-Tetrahydrodipicolinate <=> LL-2,6-Diaminoheptanedioate. LL-2,6-Diaminoheptanedioate + 2-Oxoglutarate <=> 2,3,4,5-Tetrahydrodipicolinate + L-Glutamate + H2O (R07613, EC 2.6.1.83). Catalysed by LL-diaminopimelate aminotransferase: dapL (tca_00052).
Step 6: LL-2,6-Diaminoheptanedioate <=> meso-2,6-Diaminoheptanedioate (R02735, EC 5.1.1.7). Catalysed by diaminopimelate epimerase: dapF (tca_01288).
Step 7: meso-2,6-Diaminoheptanedioate <=> L-Lysine. meso-2,6-Diaminoheptanedioate <=> L-Lysine + CO2 (R00451, EC 4.1.1.20). Catalysed by diaminopimelate decarboxylase: lysA (tca_01289).

## C5 isoprenoid biosynthesis, mevalonate pathway, archaea (module M00849, complete in this genome)
Step 1: Acetyl-CoA <=> Acetoacetyl-CoA. 2 Acetyl-CoA <=> CoA + Acetoacetyl-CoA (R00238, EC 2.3.1.9). Catalysed by acetyl-CoA C-acetyltransferase: pcaF (tca_00760).
Step 2: Acetoacetyl-CoA + Acetyl-CoA <=> (S)-3-Hydroxy-3-methylglutaryl-CoA. (S)-3-Hydroxy-3-methylglutaryl-CoA + CoA <=> Acetyl-CoA + H2O + Acetoacetyl-CoA (R01978, EC 2.3.3.10). Catalysed by hydroxymethylglutaryl-CoA synthase: mvaS (tca_00759).
Step 3: (S)-3-Hydroxy-3-methylglutaryl-CoA <=> (R)-Mevalonate. (R)-Mevalonate + CoA + 2 NADP+ <=> (S)-3-Hydroxy-3-methylglutaryl-CoA + 2 NADPH + 2 H+ (R02082, EC 1.1.1.34). Catalysed by hydroxymethylglutaryl-CoA reductase (NADPH): tca_00533.
Step 4: (R)-Mevalonate <=> (R)-5-Phosphomevalonate. ATP + (R)-Mevalonate <=> ADP + (R)-5-Phosphomevalonate (R02245, EC 2.7.1.36). Catalysed by mevalonate kinase: galK (tca_00046).
Step 5: (R)-5-Phosphomevalonate <=> trans-Anhydromevalonate 5-phosphate. (R)-5-Phosphomevalonate <=> trans-Anhydromevalonate 5-phosphate + H2O (R12894, EC 4.2.1.182). Catalysed by phosphomecalonate degydratase small subunit: tca_01478; phosphomecalonate degydratase large subunit: tca_01372.
Step 6: trans-Anhydromevalonate 5-phosphate <=> Isopentenyl phosphate. trans-Anhydromevalonate 5-phosphate <=> Isopentenyl phosphate + CO2 (R12895, EC 4.1.1.126). Catalysed by flavin prenyltransferase: bsdB (tca_00131); anhydromevalonate phosphate decarboxylase: bsdC (tca_01347).
Step 7: From the product of step 3: (R)-Mevalonate <=> (R)-Mevalonate 3-phosphate. Reaction R10779. No gene is listed for this step.
Step 8: (R)-Mevalonate 3-phosphate <=> (R)-Mevalonate 3,5-bisphosphate. Reaction R10780. No gene is listed for this step.
Step 9: (R)-Mevalonate 3,5-bisphosphate <=> Isopentenyl phosphate. Reaction R10781. No gene is listed for this step.
Step 10: Isopentenyl phosphate <=> Isopentenyl diphosphate. ATP + Isopentenyl phosphate <=> ADP + Isopentenyl diphosphate (R10093, EC 2.7.4.26). Catalysed by isopentenyl phosphate kinase: proB (tca_00047).
Step 11: Isopentenyl diphosphate <=> Dimethylallyl diphosphate (R01123, EC 5.3.3.2). Catalysed by isopentenyl-diphosphate Delta-isomerase: fni (tca_00048).

## Incomplete reductive citrate cycle, acetyl-CoA => oxoglutarate (module M00620, complete in this genome)
Step 1: Acetyl-CoA <=> Pyruvate. 2 Reduced ferredoxin + Acetyl-CoA + CO2 + 2 H+ <=> 2 Oxidized ferredoxin + Pyruvate + CoA (R01196, EC 1.2.7.1, 1.2.7.11). Catalysed by pyruvate ferredoxin oxidoreductase alpha subunit: porA (tca_01685); pyruvate ferredoxin oxidoreductase beta subunit: tca_01684; pyruvate ferredoxin oxidoreductase delta subunit: porD_2 (tca_01686); pyruvate ferredoxin oxidoreductase gamma subunit: porC (tca_01687); 2-oxoglutarate/2-oxoacid ferredoxin oxidoreductase subunit alpha: korA_1 (tca_00508), korA_3 (tca_00994); 2-oxoglutarate/2-oxoacid ferredoxin oxidoreductase subunit beta: korB_1 (tca_00509), korB_3 (tca_00995).
Step 2: Pyruvate <=> Oxaloacetate. ATP + Pyruvate + HCO3- <=> ADP + Orthophosphate + Oxaloacetate (R00344, EC 6.4.1.1). Catalysed by pyruvate carboxylase subunit A: accC (tca_01855); pyruvate carboxylase subunit B: cfiA (tca_01063).
Step 3: Oxaloacetate <=> (S)-Malate. (S)-Malate + NAD+ <=> Oxaloacetate + NADH + H+ (R00342, EC 1.1.1.37). Catalysed by malate dehydrogenase: ldh (tca_00171).
Step 4: (S)-Malate <=> Fumarate. (S)-Malate <=> Fumarate + H2O (R01082, EC 4.2.1.2). Catalysed by fumarate hydratase subunit alpha: ttdA_1 (tca_00926), ttdA_2 (tca_01681); fumarate hydratase subunit beta: fumB (tca_01071), ttdB (tca_01848).
Step 5: Fumarate <=> Succinate. Fumarate + Coenzyme M + Coenzyme B <=> Succinate + Coenzyme M 7-mercaptoheptanoylthreonine-phosphate heterodisulfide (R10660, EC 1.3.4.1). Catalysed by fumarate reductase (CoM/CoB) subunit A: nadB (tca_01449); fumarate reductase (CoM/CoB) subunit B: frdB (tca_01787).
Step 6: Succinate <=> Succinyl-CoA. ATP + Succinate + CoA <=> ADP + Orthophosphate + Succinyl-CoA (R00405, EC 6.2.1.5). Catalysed by succinyl-CoA synthetase alpha subunit: sucD (tca_00534); succinyl-CoA synthetase beta subunit: sucC (tca_00997).
Step 7: Succinyl-CoA <=> 2-Oxoglutarate. 2 Reduced ferredoxin + Succinyl-CoA + CO2 + 2 H+ <=> 2 Oxidized ferredoxin + 2-Oxoglutarate + CoA (R01197, EC 1.2.7.11, 1.2.7.3). Catalysed by 2-oxoglutarate/2-oxoacid ferredoxin oxidoreductase subunit alpha: korA_1, korA_3; 2-oxoglutarate/2-oxoacid ferredoxin oxidoreductase subunit beta: korB_1, korB_3; 2-oxoglutarate ferredoxin oxidoreductase subunit delta: tca_00993; 2-oxoglutarate ferredoxin oxidoreductase subunit gamma: padE (tca_00996).

## Tryptophan biosynthesis, chorismate => tryptophan (module M00023, complete in this genome)
Step 1: Chorismate <=> Anthranilate. Chorismate + Ammonia <=> Anthranilate + Pyruvate + H2O (R00985, EC 4.1.3.27). Catalysed by anthranilate synthase component I: trpE (tca_01603); anthranilate synthase component II: trpG (tca_01604). Alternatively: Chorismate + L-Glutamine <=> Anthranilate + Pyruvate + L-Glutamate (R00986, EC 4.1.3.27). Catalysed by anthranilate synthase component I: trpE; anthranilate synthase component II: trpG.
Step 2: Anthranilate <=> N-(5-Phospho-D-ribosyl)anthranilate. N-(5-Phospho-D-ribosyl)anthranilate + Diphosphate <=> Anthranilate + 5-Phospho-alpha-D-ribose 1-diphosphate (R01073, EC 2.4.2.18). Catalysed by anthranilate phosphoribosyltransferase: trpD (tca_01609).
Step 3: N-(5-Phospho-D-ribosyl)anthranilate <=> 1-(2-Carboxyphenylamino)-1-deoxy-D-ribulose 5-phosphate (R03509, EC 5.3.1.24). Catalysed by phosphoribosylanthranilate isomerase: trpF (tca_01606).
Step 4: 1-(2-Carboxyphenylamino)-1-deoxy-D-ribulose 5-phosphate <=> Indoleglycerol phosphate. 1-(2-Carboxyphenylamino)-1-deoxy-D-ribulose 5-phosphate <=> Indoleglycerol phosphate + CO2 + H2O (R03508, EC 4.1.1.48). Catalysed by indole-3-glycerol phosphate synthase: trpC (tca_01605).
Step 5: Indoleglycerol phosphate <=> L-Tryptophan. L-Serine + Indoleglycerol phosphate <=> L-Tryptophan + D-Glyceraldehyde 3-phosphate + H2O (R02722, EC 4.2.1.20). Catalysed by tryptophan synthase alpha chain: trpA (tca_01608); tryptophan synthase beta chain: trpB_2 (tca_01607); tryptophan synthase beta chain: trpB_1 (tca_01423).

## De novo pyrimidine biosynthesis, glutamine (+ PRPP) => UMP (module M00051, complete in this genome)
Step 1: L-Glutamine <=> Carbamoyl phosphate. 2 ATP + L-Glutamine + HCO3- + H2O <=> 2 ADP + Orthophosphate + L-Glutamate + Carbamoyl phosphate (R00575, EC 6.3.5.5). Catalysed by carbamoyl-phosphate synthase large subunit: carB (tca_00958); carbamoyl-phosphate synthase small subunit: carA (tca_00959).
Step 2: Carbamoyl phosphate <=> N-Carbamoyl-L-aspartate. Carbamoyl phosphate + L-Aspartate <=> Orthophosphate + N-Carbamoyl-L-aspartate (R01397, EC 2.1.3.2). Catalysed by aspartate carbamoyltransferase catalytic subunit: pyrB (tca_01365); aspartate carbamoyltransferase regulatory subunit: pyrI (tca_00817).
Step 3: N-Carbamoyl-L-aspartate <=> (S)-Dihydroorotate. (S)-Dihydroorotate + H2O <=> N-Carbamoyl-L-aspartate (R01993, EC 3.5.2.3). Catalysed by dihydroorotase: pyrC_1 (tca_01083).
Step 4: (S)-Dihydroorotate <=> Orotate. (S)-Dihydroorotate + NAD+ <=> Orotate + H+ + NADH (R01869, EC 1.3.1.14). Catalysed by dihydroorotate dehydrogenase electron transfer subunit: tca_01169; dihydroorotate dehydrogenase (NAD+) catalytic subunit: pyrD_2 (tca_01170).
Step 5: Orotate + 5-Phospho-alpha-D-ribose 1-diphosphate <=> Orotidine 5'-phosphate. Orotidine 5'-phosphate + Diphosphate <=> Orotate + 5-Phospho-alpha-D-ribose 1-diphosphate (R01870, EC 2.4.2.10). Catalysed by orotate phosphoribosyltransferase: pyrE_3 (tca_01796).
Step 6: Orotidine 5'-phosphate <=> UMP. Orotidine 5'-phosphate <=> UMP + CO2 (R00965, EC 4.1.1.23). Catalysed by orotidine-5'-phosphate decarboxylase: tca_00113.

## F420 biosynthesis, archaea (module M00378, complete in this genome)
Step 1: 5-Amino-6-(1-D-ribitylamino)uracil <=> 5-Amino-5-(4-hydroxybenzyl)-6-(D-ribitylimino)-5,6-dihydrouracil. 5-Amino-6-(1-D-ribitylamino)uracil + L-Tyrosine + S-Adenosyl-L-methionine <=> 5-Amino-5-(4-hydroxybenzyl)-6-(D-ribitylimino)-5,6-dihydrouracil + Iminoglycine + L-Methionine + 5'-Deoxyadenosine (R12161, EC 2.5.1.147). Catalysed by 5-amino-6-(D-ribitylamino)uracil---L-tyrosine 4-hydroxyphenyl transferase: fbiC_1 (tca_00787).
Step 2: 5-Amino-5-(4-hydroxybenzyl)-6-(D-ribitylimino)-5,6-dihydrouracil <=> 7,8-Didemethyl-8-hydroxy-5-deazariboflavin. 5-Amino-5-(4-hydroxybenzyl)-6-(D-ribitylimino)-5,6-dihydrouracil + S-Adenosyl-L-methionine <=> 7,8-Didemethyl-8-hydroxy-5-deazariboflavin + Ammonia + L-Methionine + 5'-Deoxyadenosine (R12162, EC 4.3.1.32). Catalysed by 7,8-didemethyl-8-hydroxy-5-deazariboflavin synthase: fbiC_2 (tca_01155).
Step 3: New starting compound: (2S)-2-Phospholactate <=> (2S)-Lactyl-2-diphospho-5'-guanosine. (2S)-2-Phospholactate + GTP <=> (2S)-Lactyl-2-diphospho-5'-guanosine + Diphosphate (R09397, EC 2.7.7.68). Catalysed by 2-phospho-L-lactate/phosphoenolpyruvate guanylyltransferase: cofC (tca_00584).
Step 4: (2S)-Lactyl-2-diphospho-5'-guanosine + 7,8-Didemethyl-8-hydroxy-5-deazariboflavin <=> Coenzyme F420-0. 7,8-Didemethyl-8-hydroxy-5-deazariboflavin + (2S)-Lactyl-2-diphospho-5'-guanosine <=> Coenzyme F420-0 + GMP (R09398, EC 2.7.8.28). Catalysed by LPPG:FO 2-phospho-L-lactate transferase: cofD (tca_00979).
Step 5: Coenzyme F420-0 <=> Coenzyme F420-1. Coenzyme F420-0 + GTP + L-Glutamate <=> Coenzyme F420-1 + GDP + Orthophosphate (R09399, EC 6.3.2.31). Catalysed by coenzyme F420-0:L-glutamate ligase / coenzyme F420-1:gamma-L-glutamate ligase: fbiB_1 (tca_00980).
Step 6: Coenzyme F420-1 <=> Coenzyme F420. Coenzyme F420-1 + GTP + L-Glutamate <=> Coenzyme F420 + GDP + Orthophosphate (R09400, EC 6.3.2.34). Catalysed by coenzyme F420-0:L-glutamate ligase / coenzyme F420-1:gamma-L-glutamate ligase: fbiB_1.

## Bacterioruberin biosynthesis, archaea, lycopene => bacterioruberin (module M01041, complete in this genome)
Step 1: Lycopene <=> Dihydroisopentenyldehydrorhodopin. Dimethylallyl diphosphate + Lycopene + H2O <=> Dihydroisopentenyldehydrorhodopin + Diphosphate (R12285, EC 2.5.1.150). Catalysed by lycopene elongase/hydratase (dihydrobisanhydrobacterioruberin-forming): menA_2 (tca_01747).
Step 2: Dihydroisopentenyldehydrorhodopin <=> Isopentenyldehydrorhodopin. Dihydroisopentenyldehydrorhodopin + Acceptor <=> Isopentenyldehydrorhodopin + Reduced acceptor (R12708, EC 1.3.99.37). Catalysed by 1-hydroxy-2-isopentenylcarotenoid 3,4-desaturase: crtN (tca_01745).
Step 3: Isopentenyldehydrorhodopin <=> Dihydrobisanhydrobacterioruberin. Dimethylallyl diphosphate + Isopentenyldehydrorhodopin + H2O <=> Dihydrobisanhydrobacterioruberin + Diphosphate (R12286, EC 2.5.1.150). Catalysed by lycopene elongase/hydratase (dihydrobisanhydrobacterioruberin-forming): menA_2.
Step 4: Dihydrobisanhydrobacterioruberin <=> Bisanhydrobacterioruberin. Dihydrobisanhydrobacterioruberin + Acceptor <=> Bisanhydrobacterioruberin + Reduced acceptor (R12709, EC 1.3.99.37). Catalysed by 1-hydroxy-2-isopentenylcarotenoid 3,4-desaturase: crtN.
Step 5: Bisanhydrobacterioruberin <=> Monoanhydrobacterioruberin. Monoanhydrobacterioruberin <=> Bisanhydrobacterioruberin + H2O (R12712, EC 4.2.1.161). Catalysed by bisanhydrobacterioruberin hydratase: tca_01748.
Step 6: Monoanhydrobacterioruberin <=> Bacterioruberin. Bacterioruberin <=> Monoanhydrobacterioruberin + H2O (R12711, EC 4.2.1.161). Catalysed by bisanhydrobacterioruberin hydratase: tca_01748.

## Coenzyme M biosynthesis (module M00358, complete in this genome)
Step 1: Phosphoenolpyruvate <=> (2R)-O-Phospho-3-sulfolactate. (2R)-O-Phospho-3-sulfolactate <=> Sulfite + Phosphoenolpyruvate (R07476, EC 4.4.1.19). Catalysed by phosphosulfolactate synthase: yitD (tca_01621).
Step 2: (2R)-O-Phospho-3-sulfolactate <=> (2R)-3-Sulfolactate. (2R)-O-Phospho-3-sulfolactate + H2O <=> (2R)-3-Sulfolactate + Orthophosphate (R05789, EC 3.1.3.71). Catalysed by 2-phosphosulfolactate phosphatase: comB (tca_01138).
Step 3: (2R)-3-Sulfolactate <=> 3-Sulfopyruvate. (2R)-3-Sulfolactate + NAD+ <=> 3-Sulfopyruvate + NADH + H+ (R07136, EC 1.1.1.337, 1.1.1.37). Catalysed by malate dehydrogenase: ldh; L-2-hydroxycarboxylate dehydrogenase (NAD+): yjmC (tca_01162).
